Terpenoid backbone biosynthesis in Bacteroides sp.
Subsystem of Bacteroides sp. 2_2_4 (cgj-tang/MAMBO_MCMC_run), a genome-scale metabolic model of Bacteroides sp.. It holds 3 reactions and 2 genes.
The model file names no subsystems; reactions are grouped by the subsystem or pathway that their identifiers have in BiGG, VMH, KEGG or MetaCyc, so a group may be only a fragment of its pathway.

- 1-hydroxy-2-methyl-2-(E)-butenyl 4-diphosphate + H+ + NADPH <=> Dimethylallyl diphosphate + H2O + NADP+ in the cytosol. 4-hydroxy-3-methylbut-2-enyl diphosphate reductase (NADP), reversible (EC 1.17.1.2), encoded by 0000000.0.peg.3204 [g257].
- 1-deoxy-D-xylulose 5-phosphate + H+ + NADPH <=> 2-C-methyl-D-erythritol 4-phosphate + NADP+ in the cytosol. 1-deoxy-D-xylulose reductoisomerase, reversible (EC 1.1.1.267), encoded by 0000000.0.peg.3324 [g270].
- 1-hydroxy-2-methyl-2-(E)-butenyl 4-diphosphate + H+ + NADPH => H2O + Isopentenyl diphosphate + NADP+ in the cytosol. isopentenyl-diphosphateNAD(P)+ oxidoreductase (EC 1.17.1.2), encoded by 0000000.0.peg.3204 [g257].

Genes: 0000000.0.peg.3204, 0000000.0.peg.3324